A KEGG organism pathway
Organism: Bizionia sp. M204 (Prokaryotes > Bacteria > Bacteroidota > Bizionia) (part 1 of 6)
Genes are placed on KEGG's reference pathway by orthology. The organism may not use every step.

## Reaction sequence 1
(1) Acetyl-[acyl-carrier protein] + Malonyl-[acyl-carrier protein] <=> Acetoacetyl-[acp]. Acetyl-[acyl-carrier protein] + Malonyl-[acyl-carrier protein] <=> Acetoacetyl-[acp] + CO2 + Acyl-carrier protein (R04355, EC 2.3.1.179, 2.3.1.41). Catalysed by 3-oxoacyl-[acyl-carrier-protein] synthase I: GMA17_13850, GMA17_13870, GMA17_13930; 3-oxoacyl-[acyl-carrier-protein] synthase II: fabF (GMA17_13535).
(2) Acetoacetyl-[acp] <=> (3R)-3-Hydroxybutanoyl-[acyl-carrier protein]. (3R)-3-Hydroxybutanoyl-[acyl-carrier protein] + NADP+ <=> Acetoacetyl-[acp] + NADPH + H+ (R04533, EC 1.1.1.100). Catalysed by 3-oxoacyl-[acyl-carrier protein] reductase: fabG (GMA17_04445), GMA17_09790, fabG (GMA17_13935).
(3) (3R)-3-Hydroxybutanoyl-[acyl-carrier protein] <=> But-2-enoyl-[acyl-carrier protein]. (3R)-3-Hydroxybutanoyl-[acyl-carrier protein] <=> But-2-enoyl-[acyl-carrier protein] + H2O (R04428, EC 4.2.1.59). Catalysed by 3-hydroxyacyl-[acyl-carrier-protein] dehydratase: GMA17_13820.
(4) But-2-enoyl-[acyl-carrier protein] <=> Butyryl-[acp]. Butyryl-[acp] + NAD+ <=> But-2-enoyl-[acyl-carrier protein] + NADH + H+ (R04429, EC 1.3.1.9). Catalysed by enoyl-[acyl-carrier protein] reductase I: GMA17_02445; enoyl-[acyl-carrier protein] reductase II: GMA17_08295. Alternatively: Butyryl-[acp] + NADP+ <=> But-2-enoyl-[acyl-carrier protein] + NADPH + H+ (R04430, EC 1.3.1.10). Catalysed by enoyl-[acyl-carrier protein] reductase I: GMA17_02445.
(5) Butyryl-[acp] + Malonyl-[acyl-carrier protein] <=> 3-Oxohexanoyl-[acp]. Butyryl-[acp] + Malonyl-[acyl-carrier protein] <=> 3-Oxohexanoyl-[acp] + CO2 + Acyl-carrier protein (R04952, EC 2.3.1.179, 2.3.1.41). Catalysed by 3-oxoacyl-[acyl-carrier-protein] synthase I: GMA17_13850, GMA17_13870, GMA17_13930; 3-oxoacyl-[acyl-carrier-protein] synthase II: fabF.
(6) 3-Oxohexanoyl-[acp] <=> (3R)-3-Hydroxyhexanoyl-[acyl-carrier protein]. (3R)-3-Hydroxyhexanoyl-[acyl-carrier protein] + NADP+ <=> 3-Oxohexanoyl-[acp] + NADPH + H+ (R04953, EC 1.1.1.100). Catalysed by 3-oxoacyl-[acyl-carrier protein] reductase: fabG, GMA17_09790.
(7) (3R)-3-Hydroxyhexanoyl-[acyl-carrier protein] <=> trans-Hex-2-enoyl-[acp]. (3R)-3-Hydroxyhexanoyl-[acyl-carrier protein] <=> trans-Hex-2-enoyl-[acp] + H2O (R04954, EC 4.2.1.59). Catalysed by 3-hydroxyacyl-[acyl-carrier-protein] dehydratase: GMA17_13820.
(8) trans-Hex-2-enoyl-[acp] <=> Hexanoyl-[acp]. Hexanoyl-[acp] + NAD+ <=> trans-Hex-2-enoyl-[acp] + NADH + H+ (R04955, EC 1.3.1.9). Catalysed by enoyl-[acyl-carrier protein] reductase I: GMA17_02445; enoyl-[acyl-carrier protein] reductase II: GMA17_08295. Alternatively: Hexanoyl-[acp] + NADP+ <=> trans-Hex-2-enoyl-[acp] + NADPH + H+ (R04956, EC 1.3.1.10). Catalysed by enoyl-[acyl-carrier protein] reductase I: GMA17_02445.
(9) Hexanoyl-[acp] + Malonyl-[acyl-carrier protein] <=> 3-Oxooctanoyl-[acp]. Hexanoyl-[acp] + Malonyl-[acyl-carrier protein] <=> 3-Oxooctanoyl-[acp] + CO2 + Acyl-carrier protein (R04957, EC 2.3.1.179, 2.3.1.41). Catalysed by 3-oxoacyl-[acyl-carrier-protein] synthase I: GMA17_13850, GMA17_13870, GMA17_13930; 3-oxoacyl-[acyl-carrier-protein] synthase II: fabF.
(10) 3-Oxooctanoyl-[acp] <=> (3R)-3-Hydroxyoctanoyl-[acyl-carrier protein]. (3R)-3-Hydroxyoctanoyl-[acyl-carrier protein] + NADP+ <=> 3-Oxooctanoyl-[acp] + NADPH + H+ (R04536, EC 1.1.1.100). Catalysed by 3-oxoacyl-[acyl-carrier protein] reductase: fabG, GMA17_09790.
(11) (3R)-3-Hydroxyoctanoyl-[acyl-carrier protein] <=> trans-Oct-2-enoyl-[acp]. (3R)-3-Hydroxyoctanoyl-[acyl-carrier protein] <=> trans-Oct-2-enoyl-[acp] + H2O (R04537, EC 4.2.1.59). Catalysed by 3-hydroxyacyl-[acyl-carrier-protein] dehydratase: GMA17_13820.
(12) trans-Oct-2-enoyl-[acp] <=> Octanoyl-[acp]. Octanoyl-[acp] + NAD+ <=> trans-Oct-2-enoyl-[acp] + NADH + H+ (R04958, EC 1.3.1.9). Catalysed by enoyl-[acyl-carrier protein] reductase I: GMA17_02445; enoyl-[acyl-carrier protein] reductase II: GMA17_08295. Alternatively: Octanoyl-[acp] + NADP+ <=> trans-Oct-2-enoyl-[acp] + NADPH + H+ (R04959, EC 1.3.1.10). Catalysed by enoyl-[acyl-carrier protein] reductase I: GMA17_02445.
(13) Octanoyl-[acp] + Malonyl-[acyl-carrier protein] <=> 3-Oxodecanoyl-[acp]. Octanoyl-[acp] + Malonyl-[acyl-carrier protein] <=> 3-Oxodecanoyl-[acp] + CO2 + Acyl-carrier protein (R04960, EC 2.3.1.179, 2.3.1.41). Catalysed by 3-oxoacyl-[acyl-carrier-protein] synthase I: GMA17_13850, GMA17_13870, GMA17_13930; 3-oxoacyl-[acyl-carrier-protein] synthase II: fabF.
(14) 3-Oxodecanoyl-[acp] <=> (3R)-3-Hydroxydecanoyl-[acyl-carrier protein]. (3R)-3-Hydroxydecanoyl-[acyl-carrier protein] + NADP+ <=> 3-Oxodecanoyl-[acp] + NADPH (R04534, EC 1.1.1.100). Catalysed by 3-oxoacyl-[acyl-carrier protein] reductase: fabG, GMA17_09790.
(15) (3R)-3-Hydroxydecanoyl-[acyl-carrier protein] <=> trans-Dec-2-enoyl-[acp]. (3R)-3-Hydroxydecanoyl-[acyl-carrier protein] <=> trans-Dec-2-enoyl-[acp] + H2O (R04535, EC 4.2.1.59). Catalysed by 3-hydroxyacyl-[acyl-carrier-protein] dehydratase: GMA17_13820.
(16) trans-Dec-2-enoyl-[acp] <=> Decanoyl-[acp]. Decanoyl-[acp] + NAD+ <=> trans-Dec-2-enoyl-[acp] + NADH + H+ (R04961, EC 1.3.1.9). Catalysed by enoyl-[acyl-carrier protein] reductase I: GMA17_02445; enoyl-[acyl-carrier protein] reductase II: GMA17_08295. Alternatively: Decanoyl-[acp] + NADP+ <=> trans-Dec-2-enoyl-[acp] + NADPH + H+ (R04962, EC 1.3.1.10). Catalysed by enoyl-[acyl-carrier protein] reductase I: GMA17_02445.
(17) Decanoyl-[acp] + Malonyl-[acyl-carrier protein] <=> 3-Oxododecanoyl-[acp]. Decanoyl-[acp] + Malonyl-[acyl-carrier protein] <=> 3-Oxododecanoyl-[acp] + CO2 + Acyl-carrier protein (R04963, EC 2.3.1.179, 2.3.1.41). Catalysed by 3-oxoacyl-[acyl-carrier-protein] synthase I: GMA17_13850, GMA17_13870, GMA17_13930; 3-oxoacyl-[acyl-carrier-protein] synthase II: fabF.
(18) 3-Oxododecanoyl-[acp] <=> (3R)-3-Hydroxydodecanoyl-[acyl-carrier protein]. (3R)-3-Hydroxydodecanoyl-[acyl-carrier protein] + NADP+ <=> 3-Oxododecanoyl-[acp] + NADPH + H+ (R04964, EC 1.1.1.100). Catalysed by 3-oxoacyl-[acyl-carrier protein] reductase: fabG, GMA17_09790.
(19) (3R)-3-Hydroxydodecanoyl-[acyl-carrier protein] <=> trans-Dodec-2-enoyl-[acp]. (3R)-3-Hydroxydodecanoyl-[acyl-carrier protein] <=> trans-Dodec-2-enoyl-[acp] + H2O (R04965, EC 4.2.1.59). Catalysed by 3-hydroxyacyl-[acyl-carrier-protein] dehydratase: GMA17_13820.
(20) trans-Dodec-2-enoyl-[acp] <=> Dodecanoyl-[acyl-carrier protein]. Dodecanoyl-[acyl-carrier protein] + NAD+ <=> trans-Dodec-2-enoyl-[acp] + NADH + H+ (R04724, EC 1.3.1.9). Catalysed by enoyl-[acyl-carrier protein] reductase I: GMA17_02445; enoyl-[acyl-carrier protein] reductase II: GMA17_08295. Alternatively: Dodecanoyl-[acyl-carrier protein] + NADP+ <=> trans-Dodec-2-enoyl-[acp] + NADPH + H+ (R04725, EC 1.3.1.10). Catalysed by enoyl-[acyl-carrier protein] reductase I: GMA17_02445.
(21) Dodecanoyl-[acyl-carrier protein] + Malonyl-[acyl-carrier protein] <=> 3-Oxotetradecanoyl-[acp]. Dodecanoyl-[acyl-carrier protein] + Malonyl-[acyl-carrier protein] <=> 3-Oxotetradecanoyl-[acp] + CO2 + Acyl-carrier protein (R04726, EC 2.3.1.179, 2.3.1.41). Catalysed by 3-oxoacyl-[acyl-carrier-protein] synthase I: GMA17_13850, GMA17_13870, GMA17_13930; 3-oxoacyl-[acyl-carrier-protein] synthase II: fabF.
(22) 3-Oxotetradecanoyl-[acp] <=> (3R)-3-Hydroxytetradecanoyl-[acyl-carrier protein]. (3R)-3-Hydroxytetradecanoyl-[acyl-carrier protein] + NADP+ <=> 3-Oxotetradecanoyl-[acp] + NADPH + H+ (R04566, EC 1.1.1.100). Catalysed by 3-oxoacyl-[acyl-carrier protein] reductase: fabG, GMA17_09790.
(23) (3R)-3-Hydroxytetradecanoyl-[acyl-carrier protein] <=> trans-Tetradec-2-enoyl-[acp]. (3R)-3-Hydroxytetradecanoyl-[acyl-carrier protein] <=> trans-Tetradec-2-enoyl-[acp] + H2O (R04568, EC 4.2.1.59). Catalysed by 3-hydroxyacyl-[acyl-carrier-protein] dehydratase: GMA17_13820.
(24) trans-Tetradec-2-enoyl-[acp] <=> Tetradecanoyl-[acp]. Tetradecanoyl-[acp] + NAD+ <=> trans-Tetradec-2-enoyl-[acp] + NADH + H+ (R04966, EC 1.3.1.9). Catalysed by enoyl-[acyl-carrier protein] reductase I: GMA17_02445; enoyl-[acyl-carrier protein] reductase II: GMA17_08295. Alternatively: Tetradecanoyl-[acp] + NADP+ <=> trans-Tetradec-2-enoyl-[acp] + NADPH + H+ (R04967, EC 1.3.1.10). Catalysed by enoyl-[acyl-carrier protein] reductase I: GMA17_02445.
(25) Tetradecanoyl-[acp] + Malonyl-[acyl-carrier protein] <=> 3-Oxohexadecanoyl-[acp]. Tetradecanoyl-[acp] + Malonyl-[acyl-carrier protein] <=> 3-Oxohexadecanoyl-[acp] + CO2 + Acyl-carrier protein (R04968, EC 2.3.1.179, 2.3.1.41). Catalysed by 3-oxoacyl-[acyl-carrier-protein] synthase I: GMA17_13850, GMA17_13870, GMA17_13930; 3-oxoacyl-[acyl-carrier-protein] synthase II: fabF.
(26) 3-Oxohexadecanoyl-[acp] <=> (3R)-3-Hydroxypalmitoyl-[acyl-carrier protein]. (3R)-3-Hydroxypalmitoyl-[acyl-carrier protein] + NADP+ <=> 3-Oxohexadecanoyl-[acp] + NADPH + H+ (R04543, EC 1.1.1.100). Catalysed by 3-oxoacyl-[acyl-carrier protein] reductase: fabG, GMA17_09790.
(27) (3R)-3-Hydroxypalmitoyl-[acyl-carrier protein] <=> trans-Hexadec-2-enoyl-[acp]. (3R)-3-Hydroxypalmitoyl-[acyl-carrier protein] <=> trans-Hexadec-2-enoyl-[acp] + H2O (R04544, EC 4.2.1.59). Catalysed by 3-hydroxyacyl-[acyl-carrier-protein] dehydratase: GMA17_13820.
(28) trans-Hexadec-2-enoyl-[acp] <=> Hexadecanoyl-[acp]. Hexadecanoyl-[acp] + NAD+ <=> trans-Hexadec-2-enoyl-[acp] + NADH + H+ (R04969, EC 1.3.1.9). Catalysed by enoyl-[acyl-carrier protein] reductase I: GMA17_02445; enoyl-[acyl-carrier protein] reductase II: GMA17_08295. Alternatively: Hexadecanoyl-[acp] + NADP+ <=> trans-Hexadec-2-enoyl-[acp] + NADPH + H+ (R04970, EC 1.3.1.10). Catalysed by enoyl-[acyl-carrier protein] reductase I: GMA17_02445.

## Reaction sequence 2
(1) Acetyl-CoA + Oxaloacetate <=> Citrate. Citrate + CoA <=> Acetyl-CoA + H2O + Oxaloacetate (R00351, EC 2.3.3.1). Catalysed by citrate synthase: GMA17_00860.
(2) Citrate <=> Isocitrate. Citrate <=> cis-Aconitate + H2O (R01325, EC 4.2.1.3). Catalysed by aconitate hydratase A / 2-methylisocitrate dehydratase: GMA17_02060. Then: Isocitrate <=> cis-Aconitate + H2O (R01900, EC 4.2.1.3). Catalysed by aconitate hydratase A / 2-methylisocitrate dehydratase: GMA17_02060. Alternatively: Citrate <=> Isocitrate (R01324, EC 4.2.1.3). Catalysed by aconitate hydratase A / 2-methylisocitrate dehydratase: GMA17_02060.
(3) Isocitrate <=> 2-Oxoglutarate. Isocitrate + NADP+ <=> Oxalosuccinate + NADPH + H+ (R01899, EC 1.1.1.42). Catalysed by isocitrate dehydrogenase: GMA17_02255. Then: Oxalosuccinate <=> 2-Oxoglutarate + CO2 (R00268, EC 1.1.1.42). Catalysed by isocitrate dehydrogenase: GMA17_02255. Alternatively: Isocitrate + NADP+ <=> 2-Oxoglutarate + CO2 + NADPH + H+ (R00267, EC 1.1.1.42). Catalysed by isocitrate dehydrogenase: GMA17_02255.
(4) 2-Oxoglutarate + Enzyme N6-(lipoyl)lysine => [Dihydrolipoyllysine-residue succinyltransferase] S-succinyldihydrolipoyllysine. 2-Oxoglutarate + Thiamin diphosphate <=> 3-Carboxy-1-hydroxypropyl-ThPP + CO2 (R00621, EC 1.2.4.2). Catalysed by 2-oxoglutarate dehydrogenase E1 component: GMA17_14610. Then: 3-Carboxy-1-hydroxypropyl-ThPP + Enzyme N6-(lipoyl)lysine <=> [Dihydrolipoyllysine-residue succinyltransferase] S-succinyldihydrolipoyllysine + Thiamin diphosphate (R03316, EC 1.2.4.2). Catalysed by 2-oxoglutarate dehydrogenase E1 component: GMA17_14610. Alternatively: 2-Oxoglutarate + Enzyme N6-(lipoyl)lysine <=> [Dihydrolipoyllysine-residue succinyltransferase] S-succinyldihydrolipoyllysine + CO2 (R01700, EC 1.2.4.2). Catalysed by 2-oxoglutarate dehydrogenase E1 component: GMA17_14610.
(5) [Dihydrolipoyllysine-residue succinyltransferase] S-succinyldihydrolipoyllysine => Succinyl-CoA + Enzyme N6-(dihydrolipoyl)lysine. Succinyl-CoA + Enzyme N6-(dihydrolipoyl)lysine <=> CoA + [Dihydrolipoyllysine-residue succinyltransferase] S-succinyldihydrolipoyllysine (R02570, EC 2.3.1.61). Catalysed by 2-oxoglutarate dehydrogenase E2 component (dihydrolipoamide succinyltransferase): GMA17_08430, GMA17_09375, odhB (GMA17_14615).
(6) Enzyme N6-(dihydrolipoyl)lysine <=> Enzyme N6-(lipoyl)lysine. Enzyme N6-(dihydrolipoyl)lysine + NAD+ <=> Enzyme N6-(lipoyl)lysine + NADH + H+ (R07618, EC 1.8.1.4). Catalysed by dihydrolipoyl dehydrogenase: lpdA (GMA17_03425), lpdA (GMA17_05550).
(7) Succinyl-CoA <=> Succinate. ATP + Succinate + CoA <=> ADP + Orthophosphate + Succinyl-CoA (R00405, EC 6.2.1.5). Catalysed by succinyl-CoA synthetase alpha subunit: sucD (GMA17_04440); succinyl-CoA synthetase beta subunit: sucC (GMA17_01810).
(8) Succinate <=> Fumarate. Quinone + Succinate <=> Hydroquinone + Fumarate (R02164, EC 1.3.5.1). Catalysed by succinate dehydrogenase flavoprotein subunit: sdhA (GMA17_06580), sdhA (GMA17_11690); succinate dehydrogenase iron-sulfur subunit: GMA17_06575, GMA17_11685; succinate dehydrogenase cytochrome b subunit: GMA17_06585, GMA17_11695.
(9) Fumarate <=> (S)-Malate. (S)-Malate <=> Fumarate + H2O (R01082, EC 4.2.1.2). Catalysed by fumarate hydratase, class II: fumC (GMA17_05215).
(10) (S)-Malate <=> Oxaloacetate. (S)-Malate + NAD+ <=> Oxaloacetate + NADH + H+ (R00342, EC 1.1.1.37). Catalysed by malate dehydrogenase: mdh (GMA17_01280).

## Reaction sequence 3
(1) Pyruvate <=> (S)-2-Acetolactate. (S)-2-Acetolactate + CO2 <=> 2 Pyruvate (R00226, EC 2.2.1.6). Catalysed by acetolactate synthase I/II/III large subunit: ilvB (GMA17_10880); acetolactate synthase I/III small subunit: ilvN (GMA17_10885).
(2) (S)-2-Acetolactate <=> 3-Hydroxy-3-methyl-2-oxobutanoic acid (R05071, EC 1.1.1.86). Catalysed by ketol-acid reductoisomerase: ilvC (GMA17_10890).
(3) 3-Hydroxy-3-methyl-2-oxobutanoic acid => (R)-2,3-Dihydroxy-3-methylbutanoate. (R)-2,3-Dihydroxy-3-methylbutanoate + NADP+ <=> 3-Hydroxy-3-methyl-2-oxobutanoic acid + NADPH + H+ (R04440, EC 1.1.1.86). Catalysed by ketol-acid reductoisomerase: ilvC.
- Alternative to steps 2-3: (S)-2-Acetolactate => (R)-2,3-Dihydroxy-3-methylbutanoate. (R)-2,3-Dihydroxy-3-methylbutanoate + NADP+ <=> (S)-2-Acetolactate + NADPH + H+ (R04439, EC 1.1.1.86). Catalysed by ketol-acid reductoisomerase: ilvC.
(4) (R)-2,3-Dihydroxy-3-methylbutanoate <=> 3-Methyl-2-oxobutanoic acid. (R)-2,3-Dihydroxy-3-methylbutanoate <=> 3-Methyl-2-oxobutanoic acid + H2O (R04441, EC 4.2.1.9). Catalysed by dihydroxy-acid dehydratase: ilvD (GMA17_10875).
(5) 3-Methyl-2-oxobutanoic acid <=> L-Valine. L-Valine + 2-Oxoglutarate <=> 3-Methyl-2-oxobutanoic acid + L-Glutamate (R01214, EC 2.6.1.42). Catalysed by branched-chain amino acid aminotransferase: GMA17_01670, GMA17_06435, GMA17_10870.
(6) New starting compound: 2-Oxobutanoate <=> (S)-2-Aceto-2-hydroxybutanoate. Pyruvate + 2-Oxobutanoate <=> (S)-2-Aceto-2-hydroxybutanoate + CO2 (R08648, EC 2.2.1.6). Catalysed by acetolactate synthase I/II/III large subunit: ilvB; acetolactate synthase I/III small subunit: ilvN.
(7) (S)-2-Aceto-2-hydroxybutanoate <=> (R)-3-Hydroxy-3-methyl-2-oxopentanoate (R05069, EC 1.1.1.86). Catalysed by ketol-acid reductoisomerase: ilvC.
(8) (R)-3-Hydroxy-3-methyl-2-oxopentanoate => (R)-2,3-Dihydroxy-3-methylpentanoate. (R)-2,3-Dihydroxy-3-methylpentanoate + NADP+ <=> (R)-3-Hydroxy-3-methyl-2-oxopentanoate + NADPH + H+ (R05068, EC 1.1.1.86). Catalysed by ketol-acid reductoisomerase: ilvC.
(9) (R)-2,3-Dihydroxy-3-methylpentanoate <=> (S)-3-Methyl-2-oxopentanoic acid. (R)-2,3-Dihydroxy-3-methylpentanoate <=> (S)-3-Methyl-2-oxopentanoic acid + H2O (R05070, EC 4.2.1.9). Catalysed by dihydroxy-acid dehydratase: ilvD.
(10) (S)-3-Methyl-2-oxopentanoic acid <=> L-Isoleucine. L-Isoleucine + 2-Oxoglutarate <=> (S)-3-Methyl-2-oxopentanoic acid + L-Glutamate (R02199, EC 2.6.1.42). Catalysed by branched-chain amino acid aminotransferase: GMA17_01670, GMA17_06435, GMA17_10870.

## Reaction sequence 4
(1) L-Glutamate <=> L-Glutamyl-tRNA(Glu). tRNA(Glu) + L-Glutamate + ATP <=> L-Glutamyl-tRNA(Glu) + Diphosphate + AMP (R05578, EC 6.1.1.17). Catalysed by glutamyl-tRNA synthetase: GMA17_12965.
(2) L-Glutamyl-tRNA(Glu) <=> (S)-4-Amino-5-oxopentanoate. L-Glutamyl-tRNA(Glu) + NADPH + H+ <=> (S)-4-Amino-5-oxopentanoate + tRNA(Glu) + NADP+ (R04109, EC 1.2.1.70). Catalysed by glutamyl-tRNA reductase: hemA (GMA17_12345).
(3) (S)-4-Amino-5-oxopentanoate <=> 5-Aminolevulinate. 5-Aminolevulinate <=> (S)-4-Amino-5-oxopentanoate (R02272, EC 5.4.3.8). Catalysed by glutamate-1-semialdehyde 2,1-aminomutase: hemL (GMA17_09325).
(4) 5-Aminolevulinate <=> Porphobilinogen. 2 5-Aminolevulinate <=> Porphobilinogen + 2 H2O (R00036, EC 4.2.1.24). Catalysed by porphobilinogen synthase: hemB (GMA17_12375).
(5) Porphobilinogen <=> Hydroxymethylbilane. 4 Porphobilinogen + H2O <=> Hydroxymethylbilane + 4 Ammonia (R00084, EC 2.5.1.61). Catalysed by hydroxymethylbilane synthase: hemC (GMA17_12350).
(6) Hydroxymethylbilane <=> Uroporphyrinogen III. Hydroxymethylbilane <=> Uroporphyrinogen III + H2O (R03165, EC 4.2.1.75). Catalysed by uroporphyrinogen-III synthase: GMA17_11345.
(7) Uroporphyrinogen III <=> Coproporphyrinogen III. Uroporphyrinogen III <=> Coproporphyrinogen III + 4 CO2 (R03197, EC 4.1.1.37). Catalysed by uroporphyrinogen decarboxylase: hemE (GMA17_12355).
(8) Coproporphyrinogen III <=> Protoporphyrinogen IX. Coproporphyrinogen III + Oxygen <=> Protoporphyrinogen IX + 2 CO2 + 2 H2O (R03220, EC 1.3.3.3). Catalysed by coproporphyrinogen III oxidase: hemF (GMA17_12365). Alternatively: Coproporphyrinogen III + 2 S-Adenosyl-L-methionine <=> Protoporphyrinogen IX + 2 CO2 + 2 L-Methionine + 2 5'-Deoxyadenosine (R06895, EC 1.3.98.3). Catalysed by oxygen-independent coproporphyrinogen III oxidase: hemN (GMA17_07210).
(9) Protoporphyrinogen IX <=> Protoporphyrin. Protoporphyrinogen IX + 3 Acceptor <=> Protoporphyrin + 3 Reduced acceptor (R12605, EC 1.3.99.-). Catalysed by protoporphyrinogen IX oxidase: GMA17_12325.
(10) Protoporphyrin <=> Heme. Protoporphyrin + Fe2+ <=> Heme + 2 H+ (R00310, EC 4.98.1.1). Catalysed by protoporphyrin/coproporphyrin ferrochelatase: GMA17_12335.

## Reaction sequence 5
(1) 5-Phospho-alpha-D-ribose 1-diphosphate <=> 1-(5-Phospho-D-ribosyl)-ATP. 1-(5-Phospho-D-ribosyl)-ATP + Diphosphate <=> ATP + 5-Phospho-alpha-D-ribose 1-diphosphate (R01071, EC 2.4.2.17). Catalysed by ATP phosphoribosyltransferase: GMA17_04460.
(2) 1-(5-Phospho-D-ribosyl)-ATP <=> Phosphoribosyl-AMP. 1-(5-Phospho-D-ribosyl)-ATP + H2O <=> Phosphoribosyl-AMP + Diphosphate (R04035, EC 3.6.1.31). Catalysed by phosphoribosyl-AMP cyclohydrolase / phosphoribosyl-ATP pyrophosphohydrolase: GMA17_04495.
(3) Phosphoribosyl-AMP <=> 5-(5-Phospho-D-ribosylaminoformimino)-1-(5-phosphoribosyl)-imidazole-4-carboxamide. Phosphoribosyl-AMP + H2O <=> 5-(5-Phospho-D-ribosylaminoformimino)-1-(5-phosphoribosyl)-imidazole-4-carboxamide (R04037, EC 3.5.4.19). Catalysed by phosphoribosyl-AMP cyclohydrolase / phosphoribosyl-ATP pyrophosphohydrolase: GMA17_04495.
(4) 5-(5-Phospho-D-ribosylaminoformimino)-1-(5-phosphoribosyl)-imidazole-4-carboxamide <=> N-(5'-Phospho-D-1'-ribulosylformimino)-5-amino-1-(5''-phospho-D-ribosyl)-4-imidazolecarboxamide (R04640, EC 5.3.1.16). Catalysed by phosphoribosylformimino-5-aminoimidazole carboxamide ribotide isomerase: hisA (GMA17_04485).
(5) N-(5'-Phospho-D-1'-ribulosylformimino)-5-amino-1-(5''-phospho-D-ribosyl)-4-imidazolecarboxamide <=> D-erythro-1-(Imidazol-4-yl)glycerol 3-phosphate. N-(5'-Phospho-D-1'-ribulosylformimino)-5-amino-1-(5''-phospho-D-ribosyl)-4-imidazolecarboxamide + L-Glutamine <=> D-erythro-1-(Imidazol-4-yl)glycerol 3-phosphate + 1-(5'-Phosphoribosyl)-5-amino-4-imidazolecarboxamide + L-Glutamate (R04558, EC 4.3.2.10). Catalysed by imidazole glycerol-phosphate synthase subunit HisF: hisF (GMA17_04490); imidazole glycerol-phosphate synthase subunit HisH: hisH (GMA17_04480).
(6) D-erythro-1-(Imidazol-4-yl)glycerol 3-phosphate <=> 3-(Imidazol-4-yl)-2-oxopropyl phosphate. D-erythro-1-(Imidazol-4-yl)glycerol 3-phosphate <=> 3-(Imidazol-4-yl)-2-oxopropyl phosphate + H2O (R03457, EC 4.2.1.19). Catalysed by imidazoleglycerol-phosphate dehydratase / histidinol-phosphatase: hisB (GMA17_04475).
(7) 3-(Imidazol-4-yl)-2-oxopropyl phosphate <=> L-Histidinol phosphate. L-Histidinol phosphate + 2-Oxoglutarate <=> 3-(Imidazol-4-yl)-2-oxopropyl phosphate + L-Glutamate (R03243, EC 2.6.1.9). Catalysed by histidinol-phosphate aminotransferase: hisC (GMA17_04470).
(8) L-Histidinol phosphate <=> L-Histidinol. L-Histidinol phosphate + H2O <=> L-Histidinol + Orthophosphate (R03013, EC 3.1.3.15). Catalysed by imidazoleglycerol-phosphate dehydratase / histidinol-phosphatase: hisB.
(9) L-Histidinol <=> L-Histidinal. L-Histidinol + NAD+ <=> L-Histidinal + NADH + H+ (R03012, EC 1.1.1.23). Catalysed by histidinol dehydrogenase: hisD (GMA17_04465).
(10) L-Histidinal <=> L-Histidine. L-Histidinal + H2O + NAD+ <=> L-Histidine + NADH + H+ (R01163, EC 1.1.1.23). Catalysed by histidinol dehydrogenase: hisD.

## Reaction sequence 6
(1) Oxaloacetate <=> Phosphoenolpyruvate. ATP + Oxaloacetate <=> ADP + Phosphoenolpyruvate + CO2 (R00341, EC 4.1.1.49). Catalysed by phosphoenolpyruvate carboxykinase (ATP): pckA (GMA17_11355).
(2) Phosphoenolpyruvate <=> 2-Phospho-D-glycerate. 2-Phospho-D-glycerate <=> Phosphoenolpyruvate + H2O (R00658, EC 4.2.1.11). Catalysed by enolase 1/2/3: GMA17_00855.
(3) 2-Phospho-D-glycerate <=> 3-Phospho-D-glycerate (R01518, EC 5.4.2.12). Catalysed by 2,3-bisphosphoglycerate-independent phosphoglycerate mutase: GMA17_09880.
(4) 3-Phospho-D-glycerate <=> 3-Phospho-D-glyceroyl phosphate. ATP + 3-Phospho-D-glycerate <=> ADP + 3-Phospho-D-glyceroyl phosphate (R01512, EC 2.7.2.3). Catalysed by phosphoglycerate kinase: pgk (GMA17_12930).
(5) 3-Phospho-D-glyceroyl phosphate <=> D-Glyceraldehyde 3-phosphate. D-Glyceraldehyde 3-phosphate + Orthophosphate + NAD+ <=> 3-Phospho-D-glyceroyl phosphate + NADH + H+ (R01061, EC 1.2.1.12, 1.2.1.59). Catalysed by glyceraldehyde 3-phosphate dehydrogenase (phosphorylating): GMA17_02295, gap (GMA17_03990), gap (GMA17_09730); glyceraldehyde-3-phosphate dehydrogenase (NAD(P)+) (phosphorylating): GMA17_05940. Alternatively: D-Glyceraldehyde 3-phosphate + Orthophosphate + NADP+ <=> 3-Phospho-D-glyceroyl phosphate + NADPH + H+ (R01063, EC 1.2.1.59). Catalysed by glyceraldehyde-3-phosphate dehydrogenase (NAD(P)+) (phosphorylating): GMA17_05940.
(6) D-Glyceraldehyde 3-phosphate <=> Glycerone phosphate (R01015, EC 5.3.1.1). Catalysed by triosephosphate isomerase (TIM): GMA17_01410.
(7) Glycerone phosphate + D-Glyceraldehyde 3-phosphate <=> D-Fructose 1,6-bisphosphate. D-Fructose 1,6-bisphosphate <=> Glycerone phosphate + D-Glyceraldehyde 3-phosphate (R01068, EC 4.1.2.13). Catalysed by fructose-bisphosphate aldolase, class II: fbaA (GMA17_10025); fructose-bisphosphate aldolase, class I: GMA17_05945.
(8) D-Fructose 1,6-bisphosphate <=> D-Fructose 6-phosphate. D-Fructose 1,6-bisphosphate + H2O <=> D-Fructose 6-phosphate + Orthophosphate (R00762, EC 3.1.3.11). Catalysed by fructose-1,6-bisphosphatase I: GMA17_14195.

## Reaction sequence 7
(1) L-Aspartate <=> 4-Phospho-L-aspartate. ATP + L-Aspartate <=> ADP + 4-Phospho-L-aspartate (R00480, EC 2.7.2.4). Catalysed by aspartate kinase: GMA17_14205; bifunctional aspartokinase / homoserine dehydrogenase 1: thrA (GMA17_00170).
(2) 4-Phospho-L-aspartate <=> L-Aspartate 4-semialdehyde. L-Aspartate 4-semialdehyde + Orthophosphate + NADP+ <=> 4-Phospho-L-aspartate + NADPH + H+ (R02291, EC 1.2.1.11). Catalysed by aspartate-semialdehyde dehydrogenase: GMA17_13340.
(3) L-Aspartate 4-semialdehyde <=> (2S,4S)-4-Hydroxy-2,3,4,5-tetrahydrodipicolinate. L-Aspartate 4-semialdehyde + Pyruvate <=> (2S,4S)-4-Hydroxy-2,3,4,5-tetrahydrodipicolinate + H2O (R10147, EC 4.3.3.7). Catalysed by 4-hydroxy-tetrahydrodipicolinate synthase: GMA17_02415.
(4) (2S,4S)-4-Hydroxy-2,3,4,5-tetrahydrodipicolinate <=> 2,3,4,5-Tetrahydrodipicolinate. 2,3,4,5-Tetrahydrodipicolinate + NAD+ + H2O <=> (2S,4S)-4-Hydroxy-2,3,4,5-tetrahydrodipicolinate + NADH + H+ (R04198, EC 1.17.1.8). Catalysed by 4-hydroxy-tetrahydrodipicolinate reductase: dapB (GMA17_07630). Alternatively: 2,3,4,5-Tetrahydrodipicolinate + NADP+ + H2O <=> (2S,4S)-4-Hydroxy-2,3,4,5-tetrahydrodipicolinate + NADPH + H+ (R04199, EC 1.17.1.8). Catalysed by 4-hydroxy-tetrahydrodipicolinate reductase: dapB.
(5) 2,3,4,5-Tetrahydrodipicolinate <=> LL-2,6-Diaminoheptanedioate. LL-2,6-Diaminoheptanedioate + 2-Oxoglutarate <=> 2,3,4,5-Tetrahydrodipicolinate + L-Glutamate + H2O (R07613, EC 2.6.1.83). Catalysed by LL-diaminopimelate aminotransferase: GMA17_00200.
(6) LL-2,6-Diaminoheptanedioate <=> meso-2,6-Diaminoheptanedioate (R02735, EC 5.1.1.7). Catalysed by diaminopimelate epimerase: GMA17_02305.
(7) meso-2,6-Diaminoheptanedioate <=> L-Lysine. meso-2,6-Diaminoheptanedioate <=> L-Lysine + CO2 (R00451, EC 4.1.1.20). Catalysed by diaminopimelate decarboxylase: lysA (GMA17_03135).

## Reaction sequence 8
(1) ADP <=> dADP. dADP + Thioredoxin disulfide + H2O <=> Thioredoxin + ADP (R02017, EC 1.17.4.1). Catalysed by ribonucleoside-diphosphate reductase alpha chain: GMA17_01555, GMA17_14510; ribonucleoside-diphosphate reductase beta chain: GMA17_14505.
(2) dADP <=> dATP. ATP + dADP <=> ADP + dATP (R01137, EC 2.7.4.6). Catalysed by nucleoside-diphosphate kinase: GMA17_07705.
(3) New starting compound: GDP <=> dGDP. dGDP + Thioredoxin disulfide + H2O <=> GDP + Thioredoxin (R02019, EC 1.17.4.1). Catalysed by ribonucleoside-diphosphate reductase alpha chain: GMA17_01555, GMA17_14510; ribonucleoside-diphosphate reductase beta chain: GMA17_14505.
(4) dGDP <=> dGTP. ATP + dGDP <=> ADP + dGTP (R01857, EC 2.7.4.6). Catalysed by nucleoside-diphosphate kinase: GMA17_07705.
(5) New starting compound: CDP <=> dCDP. dCDP + Thioredoxin disulfide + H2O <=> Thioredoxin + CDP (R02024, EC 1.17.4.1). Catalysed by ribonucleoside-diphosphate reductase alpha chain: GMA17_01555, GMA17_14510; ribonucleoside-diphosphate reductase beta chain: GMA17_14505.
(6) dCDP <=> dCTP. ATP + dCDP <=> ADP + dCTP (R02326, EC 2.7.4.6). Catalysed by nucleoside-diphosphate kinase: GMA17_07705.
(7) New starting compound: UDP <=> dUDP. dUDP + Thioredoxin disulfide + H2O <=> Thioredoxin + UDP (R02018, EC 1.17.4.1). Catalysed by ribonucleoside-diphosphate reductase alpha chain: GMA17_01555, GMA17_14510; ribonucleoside-diphosphate reductase beta chain: GMA17_14505.
(8) dUDP <=> dUTP. ATP + dUDP <=> ADP + dUTP (R02331, EC 2.7.4.6). Catalysed by nucleoside-diphosphate kinase: GMA17_07705.

## Reaction sequence 9
(1) Chorismate <=> Anthranilate. Chorismate + Ammonia <=> Anthranilate + Pyruvate + H2O (R00985, EC 4.1.3.27). Catalysed by anthranilate synthase component I: GMA17_09110; anthranilate synthase component II: GMA17_09115. Alternatively: Chorismate + L-Glutamine <=> Anthranilate + Pyruvate + L-Glutamate (R00986, EC 4.1.3.27). Catalysed by anthranilate synthase component I: GMA17_09110; anthranilate synthase component II: GMA17_09115.
(2) Anthranilate <=> N-(5-Phospho-D-ribosyl)anthranilate. N-(5-Phospho-D-ribosyl)anthranilate + Diphosphate <=> Anthranilate + 5-Phospho-alpha-D-ribose 1-diphosphate (R01073, EC 2.4.2.18). Catalysed by anthranilate phosphoribosyltransferase: trpD (GMA17_09120).
(3) N-(5-Phospho-D-ribosyl)anthranilate <=> 1-(2-Carboxyphenylamino)-1-deoxy-D-ribulose 5-phosphate (R03509, EC 5.3.1.24). Catalysed by phosphoribosylanthranilate isomerase: GMA17_09130.
(4) 1-(2-Carboxyphenylamino)-1-deoxy-D-ribulose 5-phosphate <=> Indoleglycerol phosphate. 1-(2-Carboxyphenylamino)-1-deoxy-D-ribulose 5-phosphate <=> Indoleglycerol phosphate + CO2 + H2O (R03508, EC 4.1.1.48). Catalysed by indole-3-glycerol phosphate synthase: trpC (GMA17_09125).

This pathway is Metabolic pathways - Bizionia sp. M204.
KEGG pathway bia01100
Class: Pathway map
